beta-Alanine metabolism in Lactiplantibacillus plantarum
Subsystem of Lactobacillus plantarum strain RI-140 (Tjmoutinho/Lactobacillus), a genome-scale metabolic model of Lactiplantibacillus plantarum. It holds 4 reactions and 4 genes.
The model file names no subsystems; reactions are grouped by the subsystem or pathway that their identifiers have in BiGG, VMH, KEGG or MetaCyc, so a group may be only a fragment of its pathway.

1. N-Acetyl-beta-alanine amidohydrolase (rxn00658_c), EC 3.5.1.21
   H2O + N-Acetyl-beta-alanine <-> Acetate + beta-Alanine  (cytosol)
   Genes: 1590_._369_._peg_._2022

2. 3-aminopropanal:NAD+ oxidoreductase (rxn00653_c), EC 1.2.1.-, 1.2.1.19, 1.2.1.3
   NADH + 2 H+ + beta-Alanine <-> H2O + NAD + 3-Aminopropanal  (cytosol)
   Genes: 1590_._369_._peg_._3165

3. beta-alanyl-CoA ammonia-lyase (acryloyl-CoA-forming) (rxn02182_c), EC 4.3.1.6
   beta-Alanyl-CoA <-> NH3 + Acrylyl-CoA  (cytosol)
   Genes: 1590_._369_._peg_._1962

4. L-aspartate 1-carboxy-lyase (beta-alanine-forming) (rxn00346_c), EC 4.1.1.11, 4.1.1.15
   L-Aspartate + H+ -> CO2 + beta-Alanine  (cytosol)
   Genes: 1590_._369_._peg_._1139

Genes: 1590_._369_._peg_._2022, 1590_._369_._peg_._1962, 1590_._369_._peg_._1139, 1590_._369_._peg_._3165